One subsystem of AGORA2 Escherichia coli O26 H11 str CFSAN001629, a genome-scale metabolic model of Escherichia coli O26 H11 str CFSAN001629, version 2.01: 8 reactions and 13 genes.

- L-3-Cyanoalanine + L-glutamate + proton ⇌ gamma-Glutamyl-beta-cyanoalanine + Water in the cytosol. (5-Glutamyl)-peptide:amino-acid 5-glutamyltransferase (EC 2.3.2.2), encoded by CFSAN001629_RS18245.
- L-3-Cyanoalanine + L-glutamate + 2 proton → gamma-Glutamyl-3-aminopropiononitrile + Carbon dioxide + Water in the cytosol. (5-Glutamyl)-peptide:amino-acid 5-glutamyltransferase (EC 2.3.2.2), encoded by CFSAN001629_RS18245.
- L-cysteinylglycine + Water → L-cysteine + Glycine in the cytosol. Alanyl Aminopeptidase (Cys-Gly) (EC 3.4.11.1, 3.4.11.2, 3.4.11.23, 3.4.13.-, 3.4.13.18), encoded by CFSAN001629_RS25040 or CFSAN001629_RS02795 or CFSAN001629_RS01105 or CFSAN001629_RS08370 or CFSAN001629_RS19485 or CFSAN001629_RS23355 or CFSAN001629_RS00445 or (CFSAN001629_RS21175 or CFSAN001629_RS23355).
- ATP + L-cysteine + L-glutamate → ADP + gamma-L-Glutamyl-L-cysteine + proton + hydrogenphosphate in the cytosol. Gamma-Glutamylcysteine Synthetase (EC 6.3.2.2), encoded by CFSAN001629_RS22515.
- ATP + gamma-L-Glutamyl-L-cysteine + Glycine → ADP + Reduced glutathione + proton + hydrogenphosphate in the cytosol. Glutathione Synthetase (EC 6.3.2.3), encoded by CFSAN001629_RS19775.
- 2 Reduced glutathione + Hydrogen peroxide → Oxidized glutathione + 2 Water in the cytosol. Glutathione Peroxidase (EC 1.11.1.9), encoded by CFSAN001629_RS09265.
- 2 Reduced glutathione + Nicotinamide adenine dinucleotide phosphate ⇌ Oxidized glutathione + proton + Nicotinamide adenine dinucleotide phosphate - reduced in the cytosol. glutathione disulfide reductase (EC 1.8.1.7), encoded by CFSAN001629_RS14700.
- L-cysteinylglycine + L-glutamate → Reduced glutathione + Water in the cytosol. Gamma-glutamyltransferase (EC 2.3.2.2), encoded by CFSAN001629_RS18245.

Subsystem: Glutathione metabolism